1311573.5 (emmamglass/PATHGENN), a genome-scale metabolic model of Helicobacter pylori UM032: subsystems with one or two reactions
The model file names no subsystems; reactions are grouped by the subsystem or pathway that their identifiers have in BiGG, VMH, KEGG or MetaCyc, so a group may be only a fragment of its pathway.
Gene identifiers with a prefix, such as mrm:A7982_13556, appear to be sequence matches in KEGG and can belong to other species.

cyanate degradation
- H+ + H2CO3 <-> H2O + CO2 in the cytosol. Carbonic acid hydro-lyase (EC 4.2.1.1), encoded by mrm:A7982_13556 or arq:BWQ92_12045 or hpyr:K747_08525 or hpyr:K747_05085.

Carbon fixation in photosynthetic organisms
- D-fructose-6-phosphate + Glyceraldehyde3-phosphate <-> D-Xylulose5-phosphate + D-Erythrose4-phosphate in the cytosol. Transketolase, Putative (EC 2.2.1.1), encoded by hpyr:K747_10475.
- Glycerone-phosphate + D-Erythrose4-phosphate <-> Sedoheptulose 1,7-bisphosphate in the cytosol. Sedoheptulose 1,7-Bisphosphate D-Glyceraldehyde-3-Phosphate-Lyase (EC 4.1.2.-, 4.1.2.13), encoded by hpc:HPPC_00890.

beta-Alanine metabolism
- L-Aspartate + H+ -> beta-Alanine + CO2 in the cytosol. L-Aspartate 1-Carboxy-Lyase (Beta-Alanine-Forming) (EC 4.1.1.11, 4.1.1.15), encoded by hpyr:K747_04240 or hey:MWE_1561.
- Pantoate + ATP + beta-Alanine -> PPi + AMP + 2 H+ + PAN in the cytosol. Pantoate:Beta-Alanine Ligase (Amp-Forming) (EC 6.3.2.1), encoded by hpyr:K747_08535.

Galactose metabolism
- UDP-glucose <-> UDP-galactose in the cytosol. 4-epimerase (EC 5.1.3.2), encoded by hpyr:K747_05575.

Kdo transfer to lipid IVA III (Chlamydia)
- CMP-KDO + kdo2-lipid iva <-> Kdo3-lipid IVA + CMP + H+ in the cytosol. Cmp-3-Deoxy-D-Manno-Oct-2-Ulosonate:(Kdo)2-Lipid Iva 3-Deoxy-D-Manno-Oct-2-Ulosonate Transferase [(2->8) Glycosidic Bond-Forming] (EC 2.4.99.14), encoded by hpyr:K747_06130 or aace:A0U92_05830 or hhl:Halha_2401.

Biosynthesis of ansamycins
- ribose-5-phosphate + Aminofructose 6-phosphate <-> Iminoerythrose 4-phosphate + Sedoheptulose7-phosphate in the cytosol. 1-deoxy-1-imino-D-erythrose 4-phosphate synthase (EC 2.2.1.1), encoded by hpyr:K747_10475.

D-Alanine metabolism
- L-Alanine <-> D-Alanine in the cytosol. ALAR (EC 5.1.1.1), encoded by hpyr:K747_13000.
- 2 D-Alanine + ATP -> Ala-Ala + ADP + Phosphate + H+ in the cytosol. ALAALAr (EC 6.3.2.4), encoded by hpo:HMPREF4655_20862 or hpyr:K747_11530.

Pentose and glucuronate interconversions
- Glucose-1-phosphate + UTP <-> PPi + UDP-glucose in the cytosol. GALU (EC 2.7.7.9), encoded by hps:HPSH_03630.

Cyanoamino acid metabolism
- Formamide + H2O -> NH3 + Formate in the cytosol. Formamidase (EC 3.5.1.49), encoded by hps:HPSH_06405.
- L-3-Cyanoalanine + L-Glutamate <-> gamma-Glutamyl-beta-cyanoalanine + H2O in the cytosol. (5-Glutamyl)-peptide:amino-acid 5-glutamyltransferase (EC 2.3.2.2), encoded by hey:MWE_1302.

Limonene and pinene degradation
- Perillyl alcohol + NAD <-> Perillaldehyde + NADH + H+ in the cytosol. Perillyl-alcohol:NAD+ oxidoreductase (EC 1.1.1.144), encoded by ag:AAC25032.

Starch and sucrose metabolism
- beta-D-Glucose 1-phosphate <-> beta-D-Glucose 6-phosphate in the cytosol. beta-D-Glucose 1-phosphate 1,6-phosphomutase (EC 5.4.2.6), encoded by dds:Ddes_2045.
- UDPglucuronate <-> UDPgalacturonate in the cytosol. UDP glucuronic epimerase (EC 5.1.3.6), encoded by deo:CAY53_10930.

beta-alanine biosynthesis II
- ATP + CoA + Propionate -> PPi + AMP + H+ + Propionyl-CoA in the cytosol. Propionate--Coa Ligase (EC 6.2.1.1, 6.2.1.17), encoded by lok:Loa_02491 or hpyr:K747_10705.

Biosynthesis of unsaturated fatty acids
- 3-Oxostearoyl-CoA + NADPH + H+ <-> 3-Hydroxystearoyl-CoA + NADP in the cytosol. rxn07573 (EC 1.1.1.-), encoded by hpyr:K747_06875 or pmx:PERMA_1399.

base-degraded thiamine salvage
- NH3 + Toxopyrimidine -> (4-amino-2-methylpyrimidin-5-yl)methanaminium + H2O + H+ in the cytosol. 4-amino-5-aminomethyl-2-methylpyrimidine aminohydrolase (EC 3.5.99.2), encoded by hpyr:K747_04580.

Phenylpropanoid biosynthesis
- 4-Coumarate + H+ -> 4-Vinylphenol + CO2 in the cytosol. phenylacrylic acid decarboxylase (EC 4.1.1.-), encoded by hpyr:K747_03805.
- Caffeate + H+ -> 3,4-Dihydroxystyrene + CO2 in the cytosol. rxn02415 (EC 4.1.1.-), encoded by hpyr:K747_03805.

Aminoacyl-tRNA biosynthesis
- Glu-tRNA(Gln) + H2O + ATP + L-Glutamine <-> Gln-tRNA(Gln) + ADP + Phosphate + L-Glutamate + H+ in the cytosol. Glu-Trna(Gln):L-Glutamine Amido-Ligase(Adp-Forming) (EC 6.3.5.7), encoded by hpz:HPKB_0944 or hpyr:K747_11275 or hpyr:K747_13195.
- Asn-tRNA(Asn) + ADP + Phosphate + L-Glutamate + 2 H+ <-> Asp-tRNA(Asn) + H2O + ATP + L-Glutamine in the cytosol. Asp-tRNA(Asn):L-glutamine amido-ligase (ADP-forming) (EC 6.3.5.6), encoded by hpz:HPKB_0944 or hpyr:K747_11275 or hpyr:K747_13195.

Tryptophan metabolism
- 2 3-Hydroxyanthranilate + 4 O2 -> 2 O2- + Cinnavalininate + 2 H2O2 + 2 H+ in the cytosol. Hydorogen-peroxide:hydrogen-peroxide oxidoreductase (EC 1.11.1.21, 1.11.1.6), encoded by hpyr:K747_11010 or hpyr:K747_12110.
- Indole-3-acetamide + H2O -> Indoleacetate + NH3 in the cytosol. Indole Acetamide Hydrolase (EC 3.5.1.4), encoded by vei:Veis_0353 or hpyr:K747_10145.

Styrene degradation
- Acrylamide + H2O -> Acrylate + NH3 in the cytosol. Acrylamidase (EC 3.5.1.4), encoded by vei:Veis_0353 or hpyr:K747_10145.

Benzoate degradation
- 2-Hydroxymuconate <-> 4-Oxalocrotonate in the cytosol. 4-oxalocrotonate tautomerase (EC 5.3.2.-, 5.3.2.6), encoded by hpg:HPG27_873.

Xylene degradation
- 2-Hydroxy-5-methyl-cis,cis-muconate <-> 2-Oxo-5-methyl-cis-muconate in the cytosol. 2-Hydroxy-5-Methyl-Cis,Cis-Muconate 2-Oxo-5-Methyl-Cis-Muconate Isomerase (EC 5.3.2.-), encoded by hpg:HPG27_873.

molybdenum cofactor biosynthesis
- Molybdopterin + ATP <-> 5'-O-{[({[(5aR,8R,9aR)-2-amino-4-oxo-6-sulfanyl-7-sulfido-3,5,5a,8,9a,10-hexahydro-4H-pyrano[3,2-g]pteridin-8-yl]methoxy}phosphinato)oxy]phosphinato}adenosine + PPi in the cytosol. ATP:molybdopterin adenylyltransferase (EC 2.7.7.75), encoded by hpyr:K747_11465.
- Molybdate + 5'-O-{[({[(5aR,8R,9aR)-2-amino-4-oxo-6-sulfanyl-7-sulfido-3,5,5a,8,9a,10-hexahydro-4H-pyrano[3,2-g]pteridin-8-yl]methoxy}phosphinato)oxy]phosphinato}adenosine + H+ <-> Mo-molybdopterin + H2O + AMP in the cytosol. Adenylyl-Molybdopterin:Molybdate Molybdate Transferase (Amp-Forming) (EC 2.10.1.1), encoded by iva:Isova_2221 or aai:AARI_04680 or heu:HPPN135_00855 or hpyd:HPOKI128_00945 or fpl:Ferp_1948.

Fatty Acid Degradation
- 2 Acetyl-CoA <-> Acetoacetyl-CoA + CoA in the cytosol. Acetyl-Coa C-Acyltransferase, Putative / 3-Ketoacyl-Coa Thiolase, Putative (EC 2.3.1.9), encoded by hpyr:K747_07550.
- 1-Alcohol + NAD <-> RCHO + NADH + H+ in the cytosol. primary_alcohol:NAD+ oxidoreductase (EC 1.1.1.1, 1.1.1.71), encoded by hya:HY04AAS1_1631.

Fatty acid elongation
- Butyryl-CoA + Acetyl-CoA <-> 3-Oxohexanoyl-CoA + CoA in the cytosol. Acetyl-Coa C-Acyltransferase, Putative / 3-Ketoacyl-Coa Thiolase, Putative (EC 2.3.1.16, 2.3.1.9), encoded by hpyr:K747_07550.

benzoyl-CoA degradation I (aerobic)
- Benzoyl-CoA + NADPH + O2 + H+ -> 2,3-Dihydro-2,3-dihydroxybenzoyl-CoA + H2O + NADP in the cytosol. Benzoyl-Coa,Nadph:Oxygen Oxidoreductase (2,3-Hydroxylating) (EC 1.14.12.21, 1.14.13.208), encoded by ppk:U875_06790.

Synthesis and degradation of ketone bodies
- Acetoacetate + Succinyl-CoA <-> Succinate + Acetoacetyl-CoA in the cytosol. Succinyl-Coa:Acetoacetate Coa-Transferase (EC 2.8.3.5), encoded by bfv:C628_06315 or hpyr:K747_07560 or hpyr:K747_07555.

Glycerolipid metabolism
- Diglucosyl-diacylglycerol + Phosphatidylglycerol <-> Glycerophosphoglycoglycerolipid + 1,2-Diacyl-sn-glycerol in the cytosol. Phosphatidylglycerol:Membrane-Derived-Oligosaccharide-D-Glucose Glycerophosphotransferase (EC 2.7.8.20), encoded by mhw:ACT01_07725 or rxy:Rxyl_0854.
- ATP + 1,2-Diacyl-sn-glycerol <-> ADP + H+ + 1,2-diacyl-sn-glycerol 3-phosphate in the cytosol. ATP:1,2-diacylglycerol 3-phosphotransferase (EC 2.7.1.107), encoded by hpyr:K747_07595.

enterobacterial common antigen biosynthesis
- UDP-N-acetylglucosamine + Undecaprenylphosphate <-> Undecaprenyl diphospho N-acetyl-glucosamine + UMP in the cytosol. Udp-N-Acetyl-D-Glucosamine:Undecaprenyl-Phosphate N-Acetyl-D-Glucosamine Phosphotransferase (EC 2.7.8.33), encoded by hhp:HPSH112_08135 or hpyd:HPOKI128_00045.

superpathway of seleno-compound metabolism
- O-Acetyl-L-serine + Selenide <-> Selenocysteine + Acetate in the cytosol. O3-Acetyl-L-serine acetate-lyase (adding hydrogen sulfide) (EC 2.5.1.47), encoded by hpyr:K747_09180.

Inositol phosphate metabolism
- (+)-chiro-inositol + NAD <-> (2R,3R,4S,5S,6R)-2,3,4,5,6-pentahydroxycyclohexanone + NADH + H+ in the cytosol. D-Chiro-Inositol:Nad+ Oxidoreductase (EC 1.1.1.18, 1.1.1.369), encoded by brz:CFK38_02575.

Streptomycin biosynthesis
- L-Inositol + NAD <-> 2-Inosose + NADH + H+ in the cytosol. myo-Inositol:NAD+ 2-oxidoreductase (EC 1.1.1.18), encoded by brz:CFK38_02575.
- D-Glucose + ATP <-> ADP + H+ + D-glucose-6-phosphate in the cytosol. Hexokinase (EC 2.7.1.1, 2.7.1.2), encoded by hps:HPSH_05665.

Glycosphingolipid biosynthesis - ganglio series
- GM2 + H2O <-> N-Acetyl-beta-D-galactosamine + GM3 in the cytosol. N-Acetyl-D-galactosaminyl-(N-acetylneuraminyl)-D-galactosyl-D- glucosylceramide N-acetylhexosaminohydrolase (EC 3.2.1.52), encoded by gdj:Gdia_1396.

Chloroalkane and chloroalkene degradation
- Ethyne + H2O + ATP + H+ + Reducedferredoxin <-> Ethylene + ADP + Phosphate + Oxidizedferredoxin in the cytosol. Reduced Ferredoxin:Acetylene Oxidoreductase (Atp-Hydrolysing) (EC 1.18.6.1), encoded by cfm:BJL90_12460 or mvu:Metvu_0884.
- cis-3-Chloro-2-propene-1-ol + NAD <-> cis-3-Chloroallyl aldehyde + NADH + H+ in the cytosol. cis-3-Chloro-2-propene-1-ol:NAD+ oxidoreductase (EC 1.1.1.1), encoded by hya:HY04AAS1_1631.

S-methyl-5'-thioadenosine degradation III
- H2O + H+ + 5-Methylthioadenosine <-> 5'-Deoxy-5'-methylthioinosine + NH3 in the cytosol. S-Methyl-5'-Thioadenosine Amidohydrolase (EC 3.5.4.31), encoded by mig:Metig_0166.

superpathway of (Kdo)2-lipid A biosynthesis
- D-Ribulose5-phosphate <-> D-Arabinose5-phosphate in the cytosol. D-Arabinose-5-Phosphate Aldose-Ketose-Isomerase (EC 5.3.1.13), encoded by hpyr:K747_04060.

Metabolism of xenobiotics by cytochrome P450
- Chloral hydrate + NADH + H+ <-> Trichloroethanol + H2O + NAD in the cytosol. Trichloroethanol:NAD+ oxidoreductase (EC 1.1.1.1), encoded by hya:HY04AAS1_1631.

Naphthalene degradation
- (2-Naphthyl)methanol + NAD <-> 2-Naphthaldehyde + NADH + H+ in the cytosol. Alcohol:Nad+ Oxidoreductase (EC 1.1.1.1), encoded by hya:HY04AAS1_1631.
- 1-Naphthalenemethanol + NAD <-> 1-Naphthaldehyde + NADH + H+ in the cytosol. 1-Hydroxymethylnaphthalene:Nad+ Oxidoreductase (EC 1.1.1.1), encoded by hya:HY04AAS1_1631.

Tyrosine metabolism
- 3,4-Dihydroxymandelaldehyde + NADH + H+ <-> 3,4-Dihydroxyphenylethyleneglycol + NAD in the cytosol. 3,4-Dihydroxyphenylglycolaldehyde Reductase (EC 1.1.1.1), encoded by hya:HY04AAS1_1631.

Retinol metabolism
- Retinol + NAD <-> Retinal + NADH + H+ in the cytosol. Retinol Dehydrogenase (EC 1.1.1.1, 1.1.1.105), encoded by hya:HY04AAS1_1631.

Sphingolipid metabolism
- Sulfatide + H2O <-> Cerebroside + Sulfate + H+ in the cytosol. Sulfatide sulfohydrolase (EC 3.1.6.1, 3.1.6.8), encoded by vir:X953_15095.

Steroid hormone biosynthesis
- Estrone 3-sulfate + H2O -> Estrone + Sulfate + H+ in the cytosol. Estrone 3-sulfate sulfohydrolase (EC 3.1.6.1, 3.1.6.2), encoded by vir:X953_15095.

archaetidylserine and archaetidylethanolamine biosynthesis
- 16 Oxidized-ferredoxins + (2S)-2,3-bis{[(3R,7R,11R)-3,7,11,15-tetramethylhexadecyl]oxy}propyl phosphate <-> 2,3-Bis-O-(geranylgeranyl)glycerol 1-phosphate + 16 Reduced-ferredoxins + 16 H+ in the cytosol. rxn45744_c, no gene assigned.
- 8 NAD(P)+ + (2S)-2,3-bis{[(3R,7R,11R)-3,7,11,15-tetramethylhexadecyl]oxy}propyl phosphate <-> 8 H+ + 2,3-Bis-O-(geranylgeranyl)glycerol 1-phosphate + 8 NADH-P-OR-NOP in the cytosol. rxn46348_c (EC 1.3.1.101), no gene assigned.

nitrogen fixation I (ferredoxin)
- 16 H2O + 16 ATP + N2 + 8 Reduced-ferredoxins <-> 16 ADP + 16 Phosphate + 2 NH3 + 6 H+ + H2 + 8 Oxidized-ferredoxins in the cytosol. NITROGENASE-RXN (EC 1.18.6.1), no gene assigned.

iron reduction and absorption
- 2 Fe2+ [extracellular] <-> 2 Fe2+ [cytosol]. RXN-9458.ce, no gene assigned.

nitrite-dependent anaerobic methane oxidation
- 2 NO <-> O2 + N2 in the cytosol. R09996, no gene assigned.

nitrate reduction I (denitrification)
- Nitrite [extracellular] + Nitrate [extracellular] <-> Nitrite [cytosol] + Nitrate [cytosol]. Trans-Rxn0-239.Cp, no gene assigned.

nitrogen fixation II (flavodoxin)
- H2O + ATP + 7 H+ + N2 + 6 Reduced-flavodoxins <-> ADP + Phosphate + 2 NH3 + 6 Oxidized-flavodoxins in the cytosol. Reduced Flavodoxin:Dinitrogen Oxidoreductase (Atp-Hydrolysing) (EC 1.19.6.1), no gene assigned.

oxalate degradation I
- Oxalate + 2 Oxidized-ferredoxins <-> 2 CO2 + 2 Reduced-ferredoxins in the cytosol. rxn45616_c (EC 1.2.7.10), no gene assigned.

L-lysine biosynthesis I
- Pyruvate + L-Aspartate4-semialdehyde -> Dihydrodipicolinate + 2 H2O + H+ in the cytosol. L-Aspartate-4-Semialdehyde Hydro-Lyase (Adding Pyruvate And Cyclizing) (EC 4.2.1.52), no gene assigned.

L-methionine biosynthesis IV (archaea)
- 3 H+ + H2S + L-Aspartate4-semialdehyde + 2 Reduced-ferredoxins <-> H2O + Homocysteine + 2 Oxidized-ferredoxins in the cytosol. rxn41427_c (EC 2.8.1.m), no gene assigned.